AGORA 1.03 Bifidobacterium angulatum DSM 20098: Urea cycle
Organism: Bifidobacterium angulatum DSM 20098
4 reactions and 5 genes.

1. N-acetylglutamate synthase (ACGS), EC 2.3.1.1
   Acetyl-CoA + L-glutamate(1-) -> N-acetyl-L-glutamate(2-) + CoA + H+  (cytosol)
   Genes: 518635.7.peg.1010 or 518635.5.peg.1247 or 518635.7.peg.1618

2. N-acetyl-g-glutamyl-phosphate reductase (AGPR), EC 1.2.1.38
   2-acetamido-5-oxopentanoate + NADP+ + phosphate <-> N-acetyl-L-gamma-glutamyl phosphate(3-) + H+ + NADPH  (cytosol)
   Genes: 518635.5.peg.1248

3. L-Glutamate 5-Semialdehyde Dehydratase (Spontaneous) (G5SADs)
   L-Glutamate 5-semialdehyde -> 1-Pyrroline-5-carboxylate + H2O + H+  (cytosol)

4. ornithine carbamoyltransferase (OCBT), EC 2.1.3.3
   Carbamoyl phosphate + Ornithine <-> L-citrulline + H+ + phosphate  (cytosol)
   Genes: 518635.5.peg.1244